m9-EX_glyc_e:5.0-deletion_crpContext_Model (extrevaro/e-merlin): Anaplerotic Reactions
Organism: Escherichia coli str. K-12 substr. MG1655
5 reactions and 7 genes.
The model file names no subsystems; reactions are grouped by the subsystem or pathway that their identifiers have in BiGG, VMH, KEGG or MetaCyc, so a group may be only a fragment of its pathway.

1. Malate synthase (MALS), EC 2.3.3.9
   Acetyl-CoA + Glyoxylate + H2O → CoA + L-Malate + H+  (cytosol)
   Genes: glcB [b2976] or aceB [b4014]

2. Malic enzyme (NADP) (ME2), EC 1.1.1.40
   L-Malate + NADP+ → CO2 + NADPH + Pyruvate  (cytosol)
   Genes: maeB [b2463]

3. Inorganic diphosphatase (PPA), EC 3.6.1.1
   H2O + Diphosphate → H+ + 2 Phosphate  (cytosol)
   Genes: ppx [b2502] or umpG [b2744] or ppa [b4226]

4. Inorganic triphosphatase (PPA2), EC 3.6.1.25
   H2O + Inorganic triphosphate → H+ + Phosphate + Diphosphate  (cytosol)
   Genes: ppx [b2502] or umpG [b2744]

5. Phosphoenolpyruvate carboxylase (PPC), EC 4.1.1.31
   CO2 + H2O + Phosphoenolpyruvate → H+ + Phosphate + Oxaloacetate  (cytosol)
   Genes: ppc [b3956]